One subsystem of SRR9222249.asm1 (Gibbons-Lab/2021_microbiome_course_data), a genome-scale metabolic model of an organism or community that the file does not name: 7 reactions and 4 genes.
The model file names no subsystems; reactions are grouped by the subsystem or pathway that their identifiers have in BiGG, VMH, KEGG or MetaCyc, so a group may be only a fragment of its pathway.

reaction | equation | compartment | EC | gene rule | PMID
Acetate CoA ligase AMP-forming | Acetate + ATP -> Acetyl adenylate + Diphosphate | cytosol | - | k141_58_85 | -
Acetyl adenylate CoA ligase AMP-forming | Acetyl adenylate + CoA <-> Acetyl-CoA + AMP | cytosol | - | k141_58_85 | -
Alpha-D-Glucose 1-epimerase | D-Glucose <-> Beta-D-Glucose | cytosol | - | - | -
ATP D-glucose 6-phosphotransferase | ATP + Beta-D-Glucose -> ADP + Beta D glucose 6 phosphate + H+ | cytosol | - | k141_22_279 | -
Aldose 1-epimerase | Alpha D-glucose <-> D-Glucose | cytosol | 5.1.3.3 | k141_44_49 | -
Hexokinase (D-glucose:ATP) | ATP + D-Glucose -> ADP + D-Glucose 6-phosphate + H+ | cytosol | - | k141_22_279 | -
Ribokinase reversible | ATP + D-Ribose -> ADP + Alpha-D-Ribose 5-phosphate + H+ | cytosol | - | k141_44_57 | -

Subsystem: Carbohydrate Metabolism